One subsystem of output_pathwaytools_HS (PaulineGHG/aucomana), a genome-scale metabolic model of an organism or community that the file does not name: 5 reactions and 5 genes.

- 5-amino-1-(5-phospho-D-ribosyl)imidazole-4-carboxylate + 2 H+ <-> 5-amino-1-(5-phospho-β-D-ribosyl)imidazole + CO2 in the cytosol. phosphoribosylaminoimidazole carboxylase, encoded by (EcHS_A0597) or (EcHS_A0598).
- IMP + H2O <-> 5-formamido-1-(5-phospho-D-ribosyl)-imidazole-4-carboxamide in the cytosol. phosphoribosylaminoimidazolecarboxamide formyltransferase/IMP cyclohydrolase, encoded by EcHS_A4240.
- an N10-formyltetrahydrofolate + 5-amino-1-(5-phospho-D-ribosyl)imidazole-4-carboxamide <-> a tetrahydrofolate + 5-formamido-1-(5-phospho-D-ribosyl)-imidazole-4-carboxamide in the cytosol. phosphoribosylaminoimidazolecarboxamide formyltransferase/IMP cyclohydrolase, encoded by EcHS_A4240.
- ATP + L-aspartate + 5-amino-1-(5-phospho-D-ribosyl)imidazole-4-carboxylate -> H+ + ADP + phosphate + 5'-phosphoribosyl-4-(N-succinocarboxamide)-5-aminoimidazole in the cytosol. phosphoribosylaminoimidazole-succinocarboxamide synthase, encoded by EcHS_A2607.
- 5'-phosphoribosyl-4-(N-succinocarboxamide)-5-aminoimidazole <-> 5-amino-1-(5-phospho-D-ribosyl)imidazole-4-carboxamide + fumarate in the cytosol. adenylosuccinate lyase, encoded by EcHS_A1251.

Genes: EcHS_A1251, EcHS_A4240, EcHS_A0597, EcHS_A0598, EcHS_A2607

Subsystem: inosine-5'-phosphate biosynthesis II